Gut microbiome atlas model msp_1259c: Reactions with no subsystem (part 1 of 2)
Organism: Clostridiales bacterium S5-A14a (metagenomic species pangenome msp_1259c)
407 reactions.

reaction | equation | compartment | EC | gene rule | PMID
rxn00106: Triphosphate phosphohydrolase | Phosphate + PPi -> H2O + Triphosphate | cytosol | 3.6.1.25, 3.6.1.1 | - | -
rxn00104: ATP:polyphosphate phosphotransferase | ADP + H+ + Triphosphate -> ATP + PPi | cytosol | 2.7.4.1 | - | -
rxn10052: adenylate kinase (Inorganic triphosphate) | AMP + H+ + Triphosphate <-> ADP + PPi | cytosol | 2.7.4.3 | - | -
rxn00137: Adenosine 3',5'-bisphosphate 3'(2')-phosphohydrolase | H2O + Adenosine 3-5-bisphosphate -> Phosphate + AMP + H+ | cytosol | 3.1.3.7 | - | -
rxn00142: S-Adenosyl-L-homocysteine aminohydrolase | NH3 + S-Inosyl-L-homocysteine -> H2O + S-Adenosyl-homocysteine + H+ | cytosol | 3.5.4.28 | - | -
rxn02776: S-Adenosyl-L-methionine:uroporphyrin-III C-methyltransferase | 2 S-Adenosyl-L-methionine + 2 H+ + Uroporphyrin III <-> 2 S-Adenosyl-homocysteine + Sirohydrochlorin | cytosol | 2.1.1.107 | - | -
rxn04046: S-adenosyl-L-methionine:cobalt-factor-II C20-methyltransferase | S-Adenosyl-L-methionine + Cobalt-precorrin 2 <-> S-Adenosyl-homocysteine + H+ + Cobalt-precorrin 3 | cytosol | 2.1.1.151 | - | -
rxn09557: uroporphyrinogen methyltransferase | 2 S-Adenosyl-L-methionine + UroporphyrinogenIII <-> 2 S-Adenosyl-homocysteine + 4 H+ + Sirohydrochlorin | cytosol | 2.1.1.107 | - | -
rxn12221: sirohydrochlorin ferrochelatase | Fe2+ + Sirohydrochlorin <-> 2 H+ + Siroheme | cytosol | - | - | -
Biomass_Bacteria | 54.613 H2O + 59.98 ATP + 0.001787 NAD + 4.5e-05 NADH + 0.000335 NADPH + 0.000112 NADP + 0.000168 CoA + 0.01128 NH3 + 0.000223 FAD + 0.000223 Pyridoxal phosphate + 0.000223 S-Adenosyl-L-methionine + 0.000279 Acetyl-CoA + 0.2557 L-Glutamate + 0.000223 Heme + 0.003008 Mn2+ + 0.5953 Glycine + 0.003008 Zn2+ + 0.4991 L-Alanine + 0.2091 GTP + 0.3334 L-Lysine + 0.2342 L-Aspartate + 0.000223 GSH + 0.00376 Sulfate + 0.2874 L-Arginine + 0.1298 CTP + 0.2557 L-Glutamine + 0.2097 L-Serine + 0.000223 TPP + 0.003008 Cu2+ + 0.1493 L-Methionine + 0.1401 UTP + 0.004512 Ca2+ + 0.05523 L-Tryptophan + 0.18 L-Phenylalanine + 0.134 L-Tyrosine + 3.1e-05 Malonyl-CoA + 9.8e-05 Succinyl-CoA + 0.08899 L-Cysteine + 0.000223 Tetrahydrofolate + 0.004512 Cl- + 0.4378 L-Leucine + 0.02481 dATP + 0.03327 Putrescine + 0.0921 L-Histidine + 0.000223 5-10-Methylenetetrahydrofolate + 0.2148 L-Proline + 0.2342 L-Asparagine + 0.003008 Co2+ + 0.4119 L-Valine + 0.2465 L-Threonine + 0.000223 10-Formyltetrahydrofolate + 0.000223 Chorismate + 0.000223 Riboflavin + 0.02561 dGTP + 0.007519 Mg + 0.006744 Spermidine + 0.2823 L-Isoleucine + 0.000223 5-Methyltetrahydrofolate + 0.02561 dCTP + 0.02481 TTP + 0.000223 Siroheme + 5.5e-05 Bactoprenyl diphosphate + 0.006767 Fe2+ + 0.006767 fe3 + 0.001345 two linked disacharide tripeptide murein units (uncrosslinked, middle of chain) + 0.000605 two disacharide linked murein units, tripeptide crosslinked tetrapeptide (A2pm->D-ala) (middle of chain) + 0.005381 two linked disacharide tetrapeptide murein units (uncrosslinked, middle of chain) + 0.005448 two disacharide linked murein units, tetrapeptide corsslinked tetrapeptide (A2pm->D-ala) (middle of chain) + 0.000673 three disacharide linked murein units (tetrapeptide crosslinked tetrapeptide (A2pm->D-ala) & tetrapeptide corsslinked tetrapeptide (A2pm->D-ala)) (middle of chain) -> 59.81 ADP + 58.8062 Phosphate + 0.7498 PPi + 59.81 H+ + Biomass | cytosol | - | - | -
rxn00547: ATP:D-fructose 6-phosphotransferase | ATP + D-Fructose -> ADP + D-fructose-6-phosphate | cytosol | 2.7.1.1, 2.7.1.4 | - | -
rxn00551: Pyrophosphate:D-fructose-6-phosphate 1-phosphotransferase | PPi + D-fructose-6-phosphate -> Phosphate + H+ + D-fructose-1,6-bisphosphate | cytosol | 2.7.1.90 | - | -
rxn00554: CTP:D-fructose-6-phosphate 1-phosphotransferase | CTP + D-fructose-6-phosphate -> CDP + D-fructose-1,6-bisphosphate | cytosol | 2.7.1.11 | - | -
rxn00411: CTP:pyruvate O2-phosphotransferase | Phosphoenolpyruvate + CDP -> Pyruvate + CTP | cytosol | 2.7.1.40 | - | -
rxn05938 | CoA + Pyruvate + Oxidizedferredoxin -> CO2 + Acetyl-CoA + H+ + Reducedferredoxin | cytosol | 1.2.7.1 | - | -
rxn01133: Acetyl-CoA:maltose O-acetyltransferase | Acetyl-CoA + Maltose -> CoA + Acetyl-maltose | cytosol | 2.3.1.79 | - | -
rxn01379: Acetyl-CoA:kanamycin-B N6'-acetyltransferase | Acetyl-CoA + Bekanamycin -> CoA + H+ + N6'-Acetylkanamycin-B | cytosol | 2.3.1.82 | - | -
rxn05833: Acyl-CoA:acetate CoA-transferase | Acetate + Acyl-CoA <-> Acetyl-CoA + Alkanate | cytosol | 2.8.3.8 | - | -
rxn08607: D-glucose O-acetyltransferase | Acetyl-CoA + D-Glucose -> CoA + 6-Acetyl-D-glucose | cytosol | 2.3.1.79 | - | -
rxn08733: Acetyl-CoA:hexanoate-CoA transferase | Acetyl-CoA + Hexanoate <-> Acetate + Hexanoyl-CoA | cytosol | 2.8.3.8 | - | -
rxn09265: Spermidine acetyltransferase (N8) | Acetyl-CoA + Spermidine -> CoA + H+ + N8-Acetylspermidine | cytosol | 2.3.1.57 | - | -
rxn09949: Spermidine acetyltransferase (spermine) | 2 Acetyl-CoA + Spermine -> 2 CoA + 2 H+ + N1,N12-Diacetylspermine | cytosol | 2.3.1.57 | - | -
rxn11984: Acetyl-CoA:histone acetyltransferase | Acetyl-CoA + Histone-L-lysine -> CoA + Acetylhistone | cytosol | 2.3.1.48 | - | -
rxn05939: 2-oxoglutarate synthase (rev) | CO2 + H+ + Succinyl-CoA + Reducedferredoxin <-> CoA + 2-Oxoglutarate + Oxidizedferredoxin | cytosol | 1.2.7.3 | - | -
rxn02339: 4-Hydroxy-L-glutamate:2-oxoglutarate aminotransferase | 2-Oxoglutarate + 4-Hydroxy-L-glutamate <-> L-Glutamate + 4-Hydroxy-2-oxoglutarate | cytosol | 2.6.1.23, 2.6.1.1 | - | -
rxn01210: 10-Formyltetrahydrofolate:L-glutamate ligase (ADP-forming) | ATP + L-Glutamate + 10-Formyltetrahydrofolate -> ADP + Phosphate + H+ + 10-Formyl-THF-L-glutamate | cytosol | 6.3.2.12, 6.3.2.17 | - | -
rxn06882: 10-Formyltetrahydrofolyl L-glutamate:L-glutamate gamma-ligase | ATP + L-Glutamate + 10-Formyl-THF-L-glutamate -> ADP + Phosphate + H+ + 10-Formyl-THF-polyglutamate | cytosol | 6.3.2.17 | - | -
rxn11732 | NADH + 2-Oxoglutarate + H+ -> NAD + 2-Hydroxyglutarate | cytosol | 1.1.1.95 | - | -
rxn05940: 2-oxobutanoate:ferredoxin 2-oxidoreductase (CoA-propionylating) | CoA + 2-Oxobutyrate + Oxidizedferredoxin <-> CO2 + H+ + Propionyl-CoA + Reducedferredoxin | cytosol | 1.2.7.1, 1.2.7.2 | - | -
rxn07193: 3-(indol-3-yl)pyruvate:ferredoxin oxidoreductase | CO2 + H+ + S-2-(Indol-3-yl)acetyl-CoA + Reducedferredoxin -> CoA + Indolepyruvate + Oxidizedferredoxin | cytosol | 1.2.7.8 | - | -
rxn10951: PDH2 | CoA + Pyruvate + FMN + H+ -> CO2 + Acetyl-CoA + FMNH2 | cytosol | 1.2.7.1 | - | -
rxn11007: TMDSf | 5-10-Methylenetetrahydrofolate + dUMP + FMNH2 <-> FMN + Tetrahydrofolate + dTMP | cytosol | 2.1.1.45 | - | -
rxn00685: 5,6,7,8-Tetrahydrofolate:NAD+ oxidoreductase | NAD + Tetrahydrofolate -> NADH + 3 H+ + Folate | cytosol | 1.5.1.3 | - | -
rxn00687: 5,6,7,8-Tetrahydrofolate:NADP+ oxidoreductase | NADP + Tetrahydrofolate -> NADPH + 3 H+ + Folate | cytosol | 1.5.1.3 | - | -
rxn90004 | Pyruvate + dCTP <-> Phosphoenolpyruvate + dCDP | cytosol | 2.7.1.40 | - | -
rxn00460: UTP:pyruvate O2-phosphotransferase | UDP + Phosphoenolpyruvate -> Pyruvate + UTP | cytosol | 2.7.1.40 | - | -
rxn90005 | Pyruvate + TTP <-> Phosphoenolpyruvate + dTDP | cytosol | 2.7.1.40 | - | -
rxn00517: ITP:pyruvate O2-phosphotransferase | Phosphoenolpyruvate + IDP -> Pyruvate + ITP | cytosol | 2.7.1.40 | - | -
rxn00557: ITP:D-fructose-6-phosphate 1-phosphotransferase | ITP + D-fructose-6-phosphate -> IDP + D-fructose-1,6-bisphosphate | cytosol | 2.7.1.11 | - | -
rxn08067: adentylate kinase (ITP) | AMP + ITP <-> ADP + IDP | cytosol | 2.7.4.3 | - | -
rxn01348: ITP:Sedoheptulose 7-phosphate 1-phosphotransferase | ITP + Sedoheptulose7-phosphate -> IDP + Sedoheptulose 1,7-bisphosphate | cytosol | 2.7.1.11 | - | -
rxn00556: UTP:D-fructose-6-phosphate 1-phosphotransferase | UTP + D-fructose-6-phosphate -> UDP + D-fructose-1,6-bisphosphate | cytosol | 2.7.1.11 | - | -
rxn01347: UTP:Sedoheptulose 7-phosphate 1-phosphotransferase | UTP + Sedoheptulose7-phosphate -> UDP + Sedoheptulose 1,7-bisphosphate | cytosol | 2.7.1.11 | - | -
rxn09486: UDP-N-acetylglucosamine diphosphorylase | UTP + N-Acetyl-D-glucosamine1-phosphate <-> PPi + UDP-N-acetyl-D-galactosamine | cytosol | 2.7.7.23 | - | -
rxn09340: UDP-N-acetyl-D-galactosamine pyrophosphohydrolase (periplasm) | H2O + UDP-N-acetyl-D-galactosamine -> UMP + N-Acetyl-D-galactosamine 1-phosphate | cytosol | 3.6.1.45 | - | -
rxn03902: UDPMurAc(oyl-L-Ala-D-gamma-Glu-L-Lys-D-Ala-D-Ala):undecaprenyl- | Undecaprenylphosphate + UDP-N-acetylmuramoyl-L-alanyl-D-glutamyl-L-lysyl-D-alanyl-D-alanine <-> UMP + N-acetylmuramoyl-L-alanyl-D-glutamyl-L-lysyl-D-alanyl-D-alanine-diphosphoundecaprenol | cytosol | 2.7.8.13 | - | -
rxn03405: UDP-N-acetylglucosamine-N-acetylmuramyl-(pentapeptide)pyrophosphoryl-undecaprenol N-acetylglucosamine transferase | UDP-N-acetylglucosamine + N-acetylmuramoyl-L-alanyl-D-glutamyl-L-lysyl-D-alanyl-D-alanine-diphosphoundecaprenol <-> UDP + Undecaprenyl-diphospho-N-acetylmuramoyl-(N-acetylglucosamine)-L-alanyl-D-glutamyl-L-lysyl-D-alanyl-D-alanine | cytosol | 2.4.1.227 | - | -
rxn03406: Undecaprenyl-diphospho-N-acetylmuramoyl-(N-acetylglucosamine)- | ATP + NH3 + Undecaprenyl-diphospho-N-acetylmuramoyl-(N-acetylglucosamine)-L-alanyl-D-glutamyl-L-lysyl-D-alanyl-D-alanine -> ADP + Phosphate + H+ + Undecaprenyl-diphospho-N-acetylmuramoyl-(N-acetylglucosamine)-L-alanyl-D-glutaminyl-L-lysyl-D-alanyl-D-alanine | cytosol | 6.3.1.2 | - | -
rxn09614: mevalonate kinase (utp) | UTP + Mevalonic acid -> UDP + 5-phosphomevalonate | cytosol | 2.7.1.36 | - | -
rxn01346: CTP:Sedoheptulose 7-phosphate 1-phosphotransferase | CTP + Sedoheptulose7-phosphate -> CDP + Sedoheptulose 1,7-bisphosphate | cytosol | 2.7.1.11 | - | -
rxn08306: CDP-diacylglycerol synthetase (n-C12:0) | CTP + 1,2-didodecanoyl-sn-glycerol 3-phosphate <-> PPi + CDP-1,2-didodecanoylglycerol | cytosol | 2.7.7.41 | - | -
rxn09108: Phosphatidylglycerol synthase (n-C12:0) | Glycerol-3-phosphate + CDP-1,2-didodecanoylglycerol <-> CMP + Phosphatidylglycerophosphate didodecanoyl | cytosol | 2.7.8.5 | - | -
rxn09101: phosphatidylglycerol phosphate phosphatase (n-C14:0) | H2O + Phosphatidylglycerophosphate didodecanoyl -> Phosphate + H+ + Phosphatidylglycerol didodecanoyl | cytosol | 3.1.3.27 | - | -
rxn09205: Phosphatidylserine syntase (n-C12:0) | L-Serine + CDP-1,2-didodecanoylglycerol -> CMP + H+ + phosphatidylserine didodecanoyl | cytosol | 2.7.8.8 | - | -
rxn09197: Phosphatidylserine decarboxylase (n-C12:0) | 2 H+ + phosphatidylserine didodecanoyl <-> CO2 + phosphatidylethanolamine didodecanoyl | cytosol | 4.1.1.65 | - | -
rxn08307: CDP-diacylglycerol synthetase (n-C14:0) | CTP + 1,2-ditetradecanoyl-sn-glycerol 3-phosphate <-> PPi + CDP-1,2-ditetradecanoylglycerol | cytosol | 2.7.7.41 | - | -
rxn09109: Phosphatidylglycerol synthase (n-C14:0) | Glycerol-3-phosphate + CDP-1,2-ditetradecanoylglycerol <-> CMP + Phosphatidylglycerophosphate ditetradecanoyl | cytosol | 2.7.8.5 | - | -
rxn09102: phosphatidylglycerol phosphate phosphatase (n-C14:0) | H2O + Phosphatidylglycerophosphate ditetradecanoyl -> Phosphate + H+ + Phosphatidylglycerol ditetradecanoyl | cytosol | 3.1.3.27 | - | -
rxn09206: Phosphatidylserine syntase (n-C14:0) | L-Serine + CDP-1,2-ditetradecanoylglycerol -> CMP + H+ + phosphatidylserine ditetradecanoyl | cytosol | 2.7.8.8 | - | -
rxn09198: Phosphatidylserine decarboxylase (n-C14:0) | 2 H+ + phosphatidylserine ditetradecanoyl <-> CO2 + phosphatidylethanolamine ditetradecanoyl | cytosol | 4.1.1.65 | - | -
rxn08308: CDP-diacylglycerol synthetase (n-C14:1) | CTP + 1,2-ditetradec-7-enoyl-sn-glycerol 3-phosphate <-> PPi + CDP-1,2-ditetradec-7-enoylglycerol | cytosol | 2.7.7.41 | - | -
rxn09110: Phosphatidylglycerol synthase (n-C14:1) | Glycerol-3-phosphate + CDP-1,2-ditetradec-7-enoylglycerol <-> CMP + Phosphatidylglycerophosphate ditetradec-7-enoyl | cytosol | 2.7.8.5 | - | -
rxn09103: phosphatidylglycerol phosphate phosphatase (n-C14:1) | H2O + Phosphatidylglycerophosphate ditetradec-7-enoyl -> Phosphate + H+ + Phosphatidylglycerol ditetradec-7-enoyl | cytosol | 3.1.3.27 | - | -
rxn09207: Phosphatidylserine syntase (n-C14:1) | L-Serine + CDP-1,2-ditetradec-7-enoylglycerol -> CMP + H+ + phosphatidylserine ditetradec-7-enoyl | cytosol | 2.7.8.8 | - | -
rxn09199: Phosphatidylserine decarboxylase (n-C14:1) | 2 H+ + phosphatidylserine ditetradec-7-enoyl <-> CO2 + phosphatidylethanolamine ditetradec-7-enoyl | cytosol | 4.1.1.65 | - | -
rxn08309: CDP-diacylglycerol synthetase (n-C16:0) | CTP + 1,2-dihexadecanoyl-sn-glycerol 3-phosphate <-> PPi + CDP-1,2-dihexadecanoylglycerol | cytosol | 2.7.7.41 | - | -
rxn09111: Phosphatidylglycerol synthase (n-C16:0) | Glycerol-3-phosphate + CDP-1,2-dihexadecanoylglycerol -> CMP + Phosphatidylglycerophosphate dihexadecanoyl | cytosol | 2.7.8.5 | - | -
rxn09104: phosphatidylglycerol phosphate phosphatase (n-C16:0) | H2O + Phosphatidylglycerophosphate dihexadecanoyl -> Phosphate + H+ + Phosphatidylglycerol dihexadecanoyl | cytosol | 3.1.3.27 | - | -
rxn09208: Phosphatidylserine syntase (n-C16:0) | L-Serine + CDP-1,2-dihexadecanoylglycerol -> CMP + H+ + phosphatidylserine dihexadecanoyl | cytosol | 2.7.8.8 | - | -
rxn09200: Phosphatidylserine decarboxylase (n-C16:0) | 2 H+ + phosphatidylserine dihexadecanoyl <-> CO2 + phosphatidylethanolamine dihexadecanoyl | cytosol | 4.1.1.65 | - | -
rxn08310: CDP-diacylglycerol synthetase (n-C16:1) | CTP + 1,2-dihexadec-9-enoyl-sn-glycerol 3-phosphate <-> PPi + CDP-1,2-dihexadec-9-enoylglycerol | cytosol | 2.7.7.41 | - | -
rxn09112: Phosphatidylglycerol synthase (n-C16:1) | Glycerol-3-phosphate + CDP-1,2-dihexadec-9-enoylglycerol <-> CMP + Phosphatidylglycerophosphate dihexadec-9-enoyl | cytosol | 2.7.8.5 | - | -
rxn09105: phosphatidylglycerol phosphate phosphatase (n-C16:1) | H2O + Phosphatidylglycerophosphate dihexadec-9-enoyl -> Phosphate + H+ + Phosphatidylglycerol dihexadec-9-enoyl | cytosol | 3.1.3.27 | - | -
rxn09209: Phosphatidylserine syntase (n-C16:1) | L-Serine + CDP-1,2-dihexadec-9-enoylglycerol -> CMP + H+ + phosphatidylserine dihexadec-9-enoyl | cytosol | 2.7.8.8 | - | -
rxn09201: Phosphatidylserine decarboxylase (n-C16:1) | 2 H+ + phosphatidylserine dihexadec-9-enoyl <-> CO2 + phosphatidylethanolamine dihexadec-9enoyl | cytosol | 4.1.1.65 | - | -
rxn08311: CDP-diacylglycerol synthetase (n-C18:0) | CTP + 1,2-dioctadecanoyl-sn-glycerol 3-phosphate <-> PPi + CDP-1,2-dioctadecanoylglycerol | cytosol | 2.7.7.41 | - | -
rxn09113: Phosphatidylglycerol synthase (n-C18:0) | Glycerol-3-phosphate + CDP-1,2-dioctadecanoylglycerol <-> CMP + Phosphatidylglycerophosphate dioctadecanoyl | cytosol | 2.7.8.5 | - | -
rxn09106: phosphatidylglycerol phosphate phosphatase (n-C18:0) | H2O + Phosphatidylglycerophosphate dioctadecanoyl -> Phosphate + H+ + Phosphatidylglycerol dioctadecanoyl | cytosol | 3.1.3.27 | - | -
rxn09210: Phosphatidylserine syntase (n-C18:0) | L-Serine + CDP-1,2-dioctadecanoylglycerol -> CMP + H+ + phosphatidylserine dioctadecanoyl | cytosol | 2.7.8.8 | - | -
rxn09202: Phosphatidylserine decarboxylase (n-C18:0) | 2 H+ + phosphatidylserine dioctadecanoyl <-> CO2 + phosphatidylethanolamine dioctadecanoyl | cytosol | 4.1.1.65 | - | -
rxn08312: CDP-diacylglycerol synthetase (n-C18:1) | CTP + 1,2-dioctadec-11-enoyl-sn-glycerol 3-phosphate <-> PPi + CDP-1,2-dioctadec-11-enoylglycerol | cytosol | 2.7.7.41 | - | -
rxn09114: Phosphatidylglycerol synthase (n-C18:1) | Glycerol-3-phosphate + CDP-1,2-dioctadec-11-enoylglycerol <-> CMP + Phosphatidylglycerophosphate dioctadec-11-enoyl | cytosol | 2.7.8.5 | - | -
rxn09107: phosphatidylglycerol phosphate phosphatase (n-C18:1) | H2O + Phosphatidylglycerophosphate dioctadec-11-enoyl -> Phosphate + H+ + Phosphatidylglycerol dioctadec-11-enoyl | cytosol | 3.1.3.27 | - | -
rxn09211: Phosphatidylserine syntase (n-C18:1) | L-Serine + CDP-1,2-dioctadec-11-enoylglycerol -> CMP + H+ + phosphatidylserine dioctadec-11-enoyl | cytosol | 2.7.8.8 | - | -
rxn09203: Phosphatidylserine decarboxylase (n-C18:1) | 2 H+ + phosphatidylserine dioctadec-11-enoyl <-> CO2 + phosphatidylethanolamine dioctadec-11-enoyl | cytosol | 4.1.1.65 | - | -
rxn09237: ribonucleoside-triphosphate reductase (CTP) (flavodoxin) | CTP + flavodoxin (reduced) <-> H2O + dCTP + flavodoxin (oxidized) | cytosol | - | - | -
rxn08519: flavodoxin reductase (NADPH) | NADPH + H+ + flavodoxin (oxidized) <-> NADP + flavodoxin (reduced) | cytosol | 1.18.1.2 | - | -
rxn09235: ribonucleoside-triphosphate reductase (ATP) (flavodoxin) | ATP + flavodoxin (reduced) <-> H2O + dATP + flavodoxin (oxidized) | cytosol | - | - | -
rxn90003 | H+ + dATP + 3-Phosphoglycerate <-> dADP + 1,3-Bisphospho-D-glycerate | cytosol | 2.7.2.3 | - | -
rxn01103: 3-Phospho-D-glyceroyl phosphate phosphohydrolase | H2O + 1,3-Bisphospho-D-glycerate -> Phosphate + 2 H+ + 3-Phosphoglycerate | cytosol | 3.6.1.7 | - | -
rxn90002 | H+ + 3-Phosphoglycerate + dGTP <-> 1,3-Bisphospho-D-glycerate + dGDP | cytosol | 2.7.2.3 | - | -
rxn10003: phosphopantothenate-cysteine ligase | CTP + L-Cysteine + 4-phosphopantothenate -> Phosphate + H+ + CDP + (R)-4'-Phosphopantothenoyl-L-cysteine | cytosol | 6.3.2.5 | - | -
rxn10220: isoheptadecanoyl-phosphatidate cytidylyltransferase | CTP + 1,2-diisoheptadecanoyl-sn-glycerol 3-phosphate <-> PPi + CDP-1,2-diisoheptadecanoylglycerol | cytosol | 2.7.7.41 | - | -
rxn10226: isoheptadecanoyl-CDPdiacylglycerol-serine O-phosphatidyltransferase | L-Serine + CDP-1,2-diisoheptadecanoylglycerol -> CMP + H+ + Diisoheptadecanoylphosphatidylserine | cytosol | 2.7.8.8 | - | -
rxn10259: isoheptadecanoyl-CDPdiacylglycerol:sn-glycerol-3-phosphate 3-phosphatidyltransferase | Glycerol-3-phosphate + CDP-1,2-diisoheptadecanoylglycerol -> CMP + Diisoheptadecanoylphosphatidylglycerophosphate | cytosol | 2.7.8.5 | - | -
rxn10265: isoheptadecanoyl-Phosphatidylglycerophosphate phosphohydrolase | H2O + Diisoheptadecanoylphosphatidylglycerophosphate -> Phosphate + H+ + Diisoheptadecanoylphosphatidylglycerol | cytosol | 3.1.3.27 | - | -
rxn10221: anteisoheptadecanoyl-phosphatidate cytidylyltransferase | CTP + 1,2-dianteisoheptadecanoyl-sn-glycerol 3-phosphate <-> PPi + CDP-1,2-dianteisoheptadecanoylglycerol | cytosol | 2.7.7.41 | - | -
rxn10227: anteisoheptadecanoyl-CDPdiacylglycerol-serine O-phosphatidyltransferase | L-Serine + CDP-1,2-dianteisoheptadecanoylglycerol -> CMP + H+ + Dianteisoheptadecanoylphosphatidylserine | cytosol | 2.7.8.8 | - | -
rxn10260: anteisoheptadecanoyl-CDPdiacylglycerol:sn-glycerol-3-phosphate 3-phosphatidyltransferase | Glycerol-3-phosphate + CDP-1,2-dianteisoheptadecanoylglycerol -> CMP + Dianteisoheptadecanoylphosphatidylglycerophosphate | cytosol | 2.7.8.5 | - | -
rxn10266: anteisoheptadecanoyl-Phosphatidylglycerophosphate phosphohydrolase | H2O + Dianteisoheptadecanoylphosphatidylglycerophosphate -> Phosphate + H+ + Dianteisoheptadecanoylphosphatidylglycerol | cytosol | 3.1.3.27 | - | -
rxn10222: isotetradecanoyl-phosphatidate cytidylyltransferase | CTP + 1,2-diisotetradecanoyl-sn-glycerol 3-phosphate <-> PPi + CDP-1,2-diisotetradecanoylglycerol | cytosol | 2.7.7.41 | - | -
rxn10228: isotetradecanoyl-CDPdiacylglycerol-serine O-phosphatidyltransferase | L-Serine + CDP-1,2-diisotetradecanoylglycerol -> CMP + H+ + Diisotetradecanoylphosphatidylserine | cytosol | 2.7.8.8 | - | -
rxn10261: isotetradecanoyl-CDPdiacylglycerol:sn-glycerol-3-phosphate 3-phosphatidyltransferase | Glycerol-3-phosphate + CDP-1,2-diisotetradecanoylglycerol -> CMP + Diisotetradecanoylphosphatidylglycerophosphate | cytosol | 2.7.8.5 | - | -
rxn10267: isotetradecanoyl-Phosphatidylglycerophosphate phosphohydrolase | H2O + Diisotetradecanoylphosphatidylglycerophosphate -> Phosphate + H+ + Diisotetradecanoylphosphatidylglycerol | cytosol | 3.1.3.27 | - | -
rxn10223: isopentadecanoyl-phosphatidate cytidylyltransferase | CTP + 1,2-diisopentadecanoyl-sn-glycerol 3-phosphate <-> PPi + CDP-1,2-diisopentadecanoylglycerol | cytosol | 2.7.7.41 | - | -
rxn10229: isopentadecanoyl-CDPdiacylglycerol-serine O-phosphatidyltransferase | L-Serine + CDP-1,2-diisopentadecanoylglycerol -> CMP + H+ + Diisopentadecanoylphosphatidylserine | cytosol | 2.7.8.8 | - | -
rxn10262: isopentadecanoyl-CDPdiacylglycerol:sn-glycerol-3-phosphate 3-phosphatidyltransferase | Glycerol-3-phosphate + CDP-1,2-diisopentadecanoylglycerol -> CMP + Diisopentadecanoylphosphatidylglycerophosphate | cytosol | 2.7.8.5 | - | -
rxn10268: isopentadecanoyl-Phosphatidylglycerophosphate phosphohydrolase | H2O + Diisopentadecanoylphosphatidylglycerophosphate -> Phosphate + H+ + Diisopentadecanoylphosphatidylglycerol | cytosol | 3.1.3.27 | - | -
rxn10224: anteisopentadecanoyl-phosphatidate cytidylyltransferase | CTP + 1,2-dianteisopentadecanoyl-sn-glycerol 3-phosphate <-> PPi + CDP-1,2-dianteisopentadecanoylglycerol | cytosol | 2.7.7.41 | - | -
rxn10230: anteisopentadecanoyl-CDPdiacylglycerol-serine O-phosphatidyltransferase | L-Serine + CDP-1,2-dianteisopentadecanoylglycerol -> CMP + H+ + Dianteisopentadecanoylphosphatidylserine | cytosol | 2.7.8.8 | - | -
rxn10263: anteisopentadecanoyl-CDPdiacylglycerol:sn-glycerol-3-phosphate 3-phosphatidyltransferase | Glycerol-3-phosphate + CDP-1,2-dianteisopentadecanoylglycerol -> CMP + Dianteisopentadecanoylphosphatidylglycerophosphate | cytosol | 2.7.8.5 | - | -
rxn10269: anteisopentadecanoyl-Phosphatidylglycerophosphate phosphohydrolase | H2O + Dianteisopentadecanoylphosphatidylglycerophosphate -> Phosphate + H+ + Dianteisopentadecanoylphosphatidylglycerol | cytosol | 3.1.3.27 | - | -
rxn10225: isohexadecanoyl-phosphatidate cytidylyltransferase | CTP + 1,2-diisohexadecanoyl-sn-glycerol 3-phosphate <-> PPi + CDP-1,2-diisohexadecanoylglycerol | cytosol | 2.7.7.41 | - | -
rxn10231: isohexadecanoyl-CDPdiacylglycerol-serine O-phosphatidyltransferase | L-Serine + CDP-1,2-diisohexadecanoylglycerol -> CMP + H+ + Diisohexadecanoylphosphatidylserine | cytosol | 2.7.8.8 | - | -
rxn10264: isohexadecanoyl-CDPdiacylglycerol:sn-glycerol-3-phosphate 3-phosphatidyltransferase | Glycerol-3-phosphate + CDP-1,2-diisohexadecanoylglycerol -> CMP + Diisohexadecanoylphosphatidylglycerophosphate | cytosol | 2.7.8.5 | - | -
rxn10270: isohexadecanoyl-Phosphatidylglycerophosphate phosphohydrolase | H2O + Diisohexadecanoylphosphatidylglycerophosphate -> Phosphate + H+ + Diisohexadecanoylphosphatidylglycerol | cytosol | 3.1.3.27 | - | -
rxn00622: Glycerophosphodiester glycerophosphohydrolase | H2O + Glycerophosphodiester -> Alcohol + Glycerol-3-phosphate | cytosol | 3.1.4.46 | - | -
rxn12013: thiol-containing-reductant:hydroperoxide oxidoreductase | H2O + Alcohol + R-S-S-R -> 2 RSH + ROOH | cytosol | 1.11.1.15 | - | -
rxn07199: thiol-containing-reductant:hydroperoxide oxidoreductase | 2 RSH + ROOH <-> H2O + ROH + R-S-S-R | cytosol | 1.11.1.15 | - | -
rxn05269: G3POA_BS | Glycerol-3-phosphate + 0.1 Palmitoyl-CoA + 0.03 strcoa + 0.03 Myristoyl-CoA + 0.07 fa11coa + 0.17 fa12coa + 0.01 fa1coa + 0.2 fa3coa + 0.34 fa4coa + 0.05 fa6coa <-> CoA + 0.01 1ag3p_BS | cytosol | 2.3.1.15 | - | -
rxn10410: glycerol-3-phosphate O-acyltransferase | Glycerol-3-phosphate + 0.1 Palmitoyl-CoA + 0.03 strcoa + 0.03 Myristoyl-CoA + 0.07 Iso-C17:0 CoA + 0.17 Anteiso-C17:0 CoA + 0.01 Iso-C14:0 CoA + 0.2 Iso-C15:0 CoA + 0.34 Anteiso-C15:0 CoA + 0.05 Iso-C16:0 CoA <-> CoA + 0.01 1ag3p_BS | cytosol | 2.3.1.15 | - | -
rxn08546: glycerol-3-phosphate acyltransferase (C12:0) | Glycerol-3-phosphate + Dodecanoyl-ACP -> ACP + 1-dodecanoyl-sn-glycerol 3-phosphate | cytosol | 2.3.1.15 | - | -
rxn05457: tetradecanoyl-ACP:[acyl-carrier-protein] transferase | CoA + Myristoyl-ACP <-> Myristoyl-CoA + ACP | cytosol | 2.3.1.1 | - | -
rxn10203: myristoyl-glycerol-3-phosphate O-acyltransferase | Glycerol-3-phosphate + Myristoyl-CoA -> CoA + 1-tetradecanoyl-sn-glycerol 3-phosphate | cytosol | 2.3.1.15 | - | -
rxn08084: 1-tetradecanoyl-sn-glycerol 3-phosphate O-acyltransferase (n-C14:0) | Myristoyl-ACP + 1-tetradecanoyl-sn-glycerol 3-phosphate -> ACP + 1,2-ditetradecanoyl-sn-glycerol 3-phosphate | cytosol | 2.3.1.51 | - | -
rxn08085: 1-tetradec-7-enoyl-sn-glycerol 3-phosphate O-acyltransferase (n-C14:1) | Tetradecenoyl-ACP + 1-tetradec-7-enoyl-sn-glycerol 3-phosphate <-> ACP + 1,2-ditetradec-7-enoyl-sn-glycerol 3-phosphate | cytosol | 2.3.1.51 | - | -
rxn08089: 1-octadec-7-enoyl-sn-glycerol 3-phosphate O-acyltransferase (n-C18:1) | Octadecenoyl-ACP + 1-octadec-11-enoyl-sn-glycerol 3-phosphate <-> ACP + 1,2-dioctadec-11-enoyl-sn-glycerol 3-phosphate | cytosol | 2.3.1.51 | - | -
rxn08548: glycerol-3-phosphate acyltransferase (C14:1) | Glycerol-3-phosphate + Tetradecenoyl-ACP <-> ACP + 1-tetradec-7-enoyl-sn-glycerol 3-phosphate | cytosol | 2.3.1.15 | - | -
rxn08552: glycerol-3-phosphate acyltransferase (C18:1) | Glycerol-3-phosphate + Octadecenoyl-ACP <-> ACP + 1-octadec-11-enoyl-sn-glycerol 3-phosphate | cytosol | 2.3.1.15 | - | -
rxn08802: Lysophospholipase L1 (2-acylglycerophosphotidate, n-C18:1) (periplasm) | H2O + 1-octadec-11-enoyl-sn-glycerol 3-phosphate -> H+ + Glycerol-3-phosphate + octadecenoate | cytosol | 3.1.1.5 | - | -
rxn08547: glycerol-3-phosphate acyltransferase (C14:0) | Glycerol-3-phosphate + Myristoyl-ACP -> ACP + 1-tetradecanoyl-sn-glycerol 3-phosphate | cytosol | 2.3.1.15 | - | -
rxn08797: Lysophospholipase L1 (2-acylglycerophosphotidate, n-C14:0) (periplasm) | H2O + 1-tetradecanoyl-sn-glycerol 3-phosphate -> H+ + Glycerol-3-phosphate + Myristic acid | cytosol | 3.1.1.5 | - | -
rxn08549: glycerol-3-phosphate acyltransferase (C16:0) | Glycerol-3-phosphate + Palmitoyl-ACP -> ACP + 1-hexadecanoyl-sn-glycerol 3-phosphate | cytosol | 2.3.1.15 | - | -
rxn08086: 1-hexadecanoyl-sn-glycerol 3-phosphate O-acyltransferase (n-C16:0) | Palmitoyl-ACP + 1-hexadecanoyl-sn-glycerol 3-phosphate -> ACP + 1,2-dihexadecanoyl-sn-glycerol 3-phosphate | cytosol | 2.3.1.51 | - | -
rxn09065: Phosphatidate phosphatase (n-C16:0) | H2O + 1,2-dihexadecanoyl-sn-glycerol 3-phosphate -> Phosphate + H+ + 1,2-Diacyl-sn-glycerol dihexadecanoyl | cytosol | 3.1.3.4 | - | -
rxn08297: diacylglycerol kinase (n-C16:0) | ATP + 1,2-Diacyl-sn-glycerol dihexadecanoyl -> ADP + 1,2-dihexadecanoyl-sn-glycerol 3-phosphate | cytosol | 2.7.1.107 | - | -
rxn08799: Lysophospholipase L1 (2-acylglycerophosphotidate, n-C16:0) (periplasm) | H2O + 1-hexadecanoyl-sn-glycerol 3-phosphate -> H+ + Glycerol-3-phosphate + Palmitate | cytosol | 3.1.1.5 | - | -
rxn08550: glycerol-3-phosphate acyltransferase (C16:1) | Glycerol-3-phosphate + Hexadecenoyl-ACP -> ACP + 1-hexadec-9-enoyl-sn-glycerol 3-phosphate | cytosol | 2.3.1.15 | - | -
rxn08087: 1-hexadec-7-enoyl-sn-glycerol 3-phosphate O-acyltransferase (n-C16:1) | Hexadecenoyl-ACP + 1-hexadec-9-enoyl-sn-glycerol 3-phosphate -> ACP + 1,2-dihexadec-9-enoyl-sn-glycerol 3-phosphate | cytosol | 2.3.1.51 | - | -
rxn09066: Phosphatidate phosphatase (n-C16:1) | H2O + 1,2-dihexadec-9-enoyl-sn-glycerol 3-phosphate -> Phosphate + H+ + 1,2-Diacyl-sn-glycerol dihexadec-9-enoyl | cytosol | 3.1.3.4 | - | -
rxn08298: diacylglycerol kinase (n-C16:1) | ATP + 1,2-Diacyl-sn-glycerol dihexadec-9-enoyl -> ADP + 1,2-dihexadec-9-enoyl-sn-glycerol 3-phosphate | cytosol | 2.7.1.107 | - | -
rxn08800: Lysophospholipase L1 (2-acylglycerophosphotidate, n-C16:1) (periplasm) | H2O + 1-hexadec-9-enoyl-sn-glycerol 3-phosphate -> H+ + Glycerol-3-phosphate + hexadecenoate | cytosol | 3.1.1.5 | - | -
rxn08551: glycerol-3-phosphate acyltransferase (C18:0) | Glycerol-3-phosphate + Octadecanoyl-ACP -> ACP + 1-octadecanoyl-sn-glycerol 3-phosphate | cytosol | 2.3.1.15 | - | -
rxn08088: 1-octadecanoyl-sn-glycerol 3-phosphate O-acyltransferase (n-C18:0) | Octadecanoyl-ACP + 1-octadecanoyl-sn-glycerol 3-phosphate -> ACP + 1,2-dioctadecanoyl-sn-glycerol 3-phosphate | cytosol | 2.3.1.51 | - | -
rxn09067: Phosphatidate phosphatase (n-C18:0) | H2O + 1,2-dioctadecanoyl-sn-glycerol 3-phosphate -> Phosphate + H+ + 1,2-Diacyl-sn-glycerol dioctadecanoyl | cytosol | 3.1.3.4 | - | -
rxn08299: diacylglycerol kinase (n-C18:0) | ATP + 1,2-Diacyl-sn-glycerol dioctadecanoyl -> ADP + 1,2-dioctadecanoyl-sn-glycerol 3-phosphate | cytosol | 2.7.1.107 | - | -
rxn08801: Lysophospholipase L1 (2-acylglycerophosphotidate, n-C18:0) (periplasm) | H2O + 1-octadecanoyl-sn-glycerol 3-phosphate -> H+ + Glycerol-3-phosphate + ocdca | cytosol | 3.1.1.5 | - | -
rxn10202: palmitoyl-glycerol-3-phosphate O-acyltransferase | Glycerol-3-phosphate + Palmitoyl-CoA -> CoA + 1-hexadecanoyl-sn-glycerol 3-phosphate | cytosol | 2.3.1.15 | - | -
rxn10211: palmitoyl-1-acylglycerol-3-phosphate O-acyltransferase | Palmitoyl-CoA + 1-hexadecanoyl-sn-glycerol 3-phosphate -> CoA + 1,2-dihexadecanoyl-sn-glycerol 3-phosphate | cytosol | 2.3.1.51 | - | -
rxn10205: isoheptadecanoyl-glycerol-3-phosphate O-acyltransferase | Glycerol-3-phosphate + fa11coa -> CoA + 1-isoheptadecanoyl-sn-glycerol 3-phosphate | cytosol | 2.3.1.15 | - | -
rxn10214: isoheptadecanoyl-1-acylglycerol-3-phosphate O-acyltransferase | fa11coa + 1-isoheptadecanoyl-sn-glycerol 3-phosphate -> CoA + 1,2-diisoheptadecanoyl-sn-glycerol 3-phosphate | cytosol | 2.3.1.51 | - | -
rxn10238: isoheptadecanoyl-phosphatidic acid phosphatase | H2O + 1,2-diisoheptadecanoyl-sn-glycerol 3-phosphate -> Phosphate + H+ + 1,2-Diisoheptadecanoyl-sn-glycerol | cytosol | 3.1.3.4 | - | -
rxn10253: isoheptadecanoyl-Diacylglycerol kinase | ATP + 1,2-Diisoheptadecanoyl-sn-glycerol -> ADP + 1,2-diisoheptadecanoyl-sn-glycerol 3-phosphate | cytosol | 2.7.1.107 | - | -
rxn10206: anteisoheptadecanoyl-glycerol-3-phosphate O-acyltransferase | Glycerol-3-phosphate + fa12coa -> CoA + 1-anteisoheptadecanoyl-sn-glycerol 3-phosphate | cytosol | 2.3.1.15 | - | -
rxn10215: anteisoheptadecanoyl-1-acylglycerol-3-phosphate O-acyltransferase | fa12coa + 1-anteisoheptadecanoyl-sn-glycerol 3-phosphate -> CoA + 1,2-dianteisoheptadecanoyl-sn-glycerol 3-phosphate | cytosol | 2.3.1.51 | - | -
rxn10239: anteisoheptadecanoyl-phosphatidic acid phosphatase | H2O + 1,2-dianteisoheptadecanoyl-sn-glycerol 3-phosphate -> Phosphate + H+ + 1,2-Dianteisoheptadecanoyl-sn-glycerol | cytosol | 3.1.3.4 | - | -
rxn10254: anteisoheptadecanoyl-Diacylglycerol kinase | ATP + 1,2-Dianteisoheptadecanoyl-sn-glycerol -> ADP + 1,2-dianteisoheptadecanoyl-sn-glycerol 3-phosphate | cytosol | 2.7.1.107 | - | -
rxn10207: isotetradecanoyl-glycerol-3-phosphate O-acyltransferase | Glycerol-3-phosphate + fa1coa -> CoA + 1-isotetradecanoyl-sn-glycerol 3-phosphate | cytosol | 2.3.1.15 | - | -
rxn10216: isotetradecanoyl-1-acylglycerol-3-phosphate O-acyltransferase | fa1coa + 1-isotetradecanoyl-sn-glycerol 3-phosphate -> CoA + 1,2-diisotetradecanoyl-sn-glycerol 3-phosphate | cytosol | 2.3.1.51 | - | -
rxn10240: isotetradecanoyl-phosphatidic acid phosphatase | H2O + 1,2-diisotetradecanoyl-sn-glycerol 3-phosphate -> Phosphate + H+ + 1,2-Diisotetradecanoyl-sn-glycerol | cytosol | 3.1.3.4 | - | -
rxn10255: isotetradecanoyl-Diacylglycerol kinase | ATP + 1,2-Diisotetradecanoyl-sn-glycerol -> ADP + 1,2-diisotetradecanoyl-sn-glycerol 3-phosphate | cytosol | 2.7.1.107 | - | -
rxn10208: isopentadecanoyl-glycerol-3-phosphate O-acyltransferase | Glycerol-3-phosphate + fa3coa -> CoA + 1-isopentadecanoyl-sn-glycerol 3-phosphate | cytosol | 2.3.1.15 | - | -
rxn10217: isopentadecanoyl-1-acylglycerol-3-phosphate O-acyltransferase | fa3coa + 1-isopentadecanoyl-sn-glycerol 3-phosphate -> CoA + 1,2-diisopentadecanoyl-sn-glycerol 3-phosphate | cytosol | 2.3.1.51 | - | -
rxn10241: isopentadecanoyl-phosphatidic acid phosphatase | H2O + 1,2-diisopentadecanoyl-sn-glycerol 3-phosphate -> Phosphate + H+ + 1,2-Diisopentadecanoyl-sn-glycerol | cytosol | 3.1.3.4 | - | -
rxn10256: isopentadecanoyl-Diacylglycerol kinase | ATP + 1,2-Diisopentadecanoyl-sn-glycerol -> ADP + 1,2-diisopentadecanoyl-sn-glycerol 3-phosphate | cytosol | 2.7.1.107 | - | -
rxn10209: anteisopentadecanoyl-glycerol-3-phosphate O-acyltransferase | Glycerol-3-phosphate + fa4coa -> CoA + 1-anteisopentadecanoyl-sn-glycerol 3-phosphate | cytosol | 2.3.1.15 | - | -
rxn10218: anteisopentadecanoyl-1-acylglycerol-3-phosphate O-acyltransferase | fa4coa + 1-anteisopentadecanoyl-sn-glycerol 3-phosphate -> CoA + 1,2-dianteisopentadecanoyl-sn-glycerol 3-phosphate | cytosol | 2.3.1.51 | - | -
rxn10242: anteisopentadecanoyl-phosphatidic acid phosphatase | H2O + 1,2-dianteisopentadecanoyl-sn-glycerol 3-phosphate -> Phosphate + H+ + 1,2-Dianteisopentadecanoyl-sn-glycerol | cytosol | 3.1.3.4 | - | -
rxn10257: anteisopentadecanoyl-Diacylglycerol kinase | ATP + 1,2-Dianteisopentadecanoyl-sn-glycerol -> ADP + 1,2-dianteisopentadecanoyl-sn-glycerol 3-phosphate | cytosol | 2.7.1.107 | - | -
rxn10210: isohexadecanoyl-glycerol-3-phosphate O-acyltransferase | Glycerol-3-phosphate + fa6coa -> CoA + 1-isohexadecanoyl-sn-glycerol 3-phosphate | cytosol | 2.3.1.15 | - | -
rxn10219: isohexadecanoyl-1-acylglycerol-3-phosphate O-acyltransferase | fa6coa + 1-isohexadecanoyl-sn-glycerol 3-phosphate -> CoA + 1,2-diisohexadecanoyl-sn-glycerol 3-phosphate | cytosol | 2.3.1.51 | - | -
rxn10243: isohexadecanoyl-phosphatidic acid phosphatase | H2O + 1,2-diisohexadecanoyl-sn-glycerol 3-phosphate -> Phosphate + H+ + 1,2-Diisohexadecanoyl-sn-glycerol | cytosol | 3.1.3.4 | - | -
rxn10258: isohexadecanoyl-Diacylglycerol kinase | ATP + 1,2-Diisohexadecanoyl-sn-glycerol -> ADP + 1,2-diisohexadecanoyl-sn-glycerol 3-phosphate | cytosol | 2.7.1.107 | - | -
rxn08454: fatty-acid-CoA ligase (octadecanoate transport via vectoral Co-A coupling) | ATP + CoA + H+ + ocdca -> PPi + AMP + strcoa | cytosol | 6.2.1.3 | - | -
rxn10213: stearoyl-1-acylglycerol-3-phosphate O-acyltransferase | strcoa + 1-octadecanoyl-sn-glycerol 3-phosphate -> CoA + 1,2-dioctadecanoyl-sn-glycerol 3-phosphate | cytosol | 2.3.1.51 | - | -
rxn08453: fatty-acid-CoA ligase (hexadecenoate transport via vectoral Co-A coupling) | ATP + CoA + H+ + hexadecenoate -> PPi + AMP + Hexadecenoyl-CoA | cytosol | 6.2.1.3 | - | -
rxn10212: myristoyl-1-acylglycerol-3-phosphate O-acyltransferase | Myristoyl-CoA + 1-tetradecanoyl-sn-glycerol 3-phosphate -> CoA + 1,2-ditetradecanoyl-sn-glycerol 3-phosphate | cytosol | 2.3.1.51 | - | -
rxn09063: Phosphatidate phosphatase (n-C14:0) | H2O + 1,2-ditetradecanoyl-sn-glycerol 3-phosphate -> Phosphate + H+ + 1,2-Diacyl-sn-glycerol ditetradecanoyl | cytosol | 3.1.3.4 | - | -
rxn08295: diacylglycerol kinase (n-C14:0) | ATP + 1,2-Diacyl-sn-glycerol ditetradecanoyl -> ADP + 1,2-ditetradecanoyl-sn-glycerol 3-phosphate | cytosol | 2.7.1.107 | - | -
rxn08455: fatty-acid-CoA ligase (octadecenoate transport via vectoral Co-A coupling) | ATP + CoA + H+ + octadecenoate -> PPi + AMP + Octadecenoyl-CoA | cytosol | 6.2.1.3 | - | -
rxn08798: Lysophospholipase L1 (2-acylglycerophosphotidate, n-C14:1) (periplasm) | H2O + 1-tetradec-7-enoyl-sn-glycerol 3-phosphate -> H+ + Glycerol-3-phosphate + tetradecenoate | cytosol | 3.1.1.5 | - | -
rxn08451: fatty-acid-CoA ligase (tetradecenoate transport via vectoral Co-A coupling) | ATP + CoA + H+ + tetradecenoate -> PPi + AMP + Tetradecenoyl-CoA | cytosol | 6.2.1.3 | - | -
rxn09068: Phosphatidate phosphatase (n-C18:1) | H2O + 1,2-dioctadec-11-enoyl-sn-glycerol 3-phosphate -> Phosphate + H+ + 1,2-Diacyl-sn-glycerol dioctadec-11-enoyl | cytosol | 3.1.3.4 | - | -
rxn08300: diacylglycerol kinase (n-C18:1) | ATP + 1,2-Diacyl-sn-glycerol dioctadec-11-enoyl -> ADP + 1,2-dioctadec-11-enoyl-sn-glycerol 3-phosphate | cytosol | 2.7.1.107 | - | -
rxn09064: Phosphatidate phosphatase (n-C14:1) | H2O + 1,2-ditetradec-7-enoyl-sn-glycerol 3-phosphate -> Phosphate + H+ + 1,2-Diacyl-sn-glycerol ditetradec-7-enoyl | cytosol | 3.1.3.4 | - | -
rxn08296: diacylglycerol kinase (n-C14:1) | ATP + 1,2-Diacyl-sn-glycerol ditetradec-7-enoyl -> ADP + 1,2-ditetradec-7-enoyl-sn-glycerol 3-phosphate | cytosol | 2.7.1.107 | - | -
rxn08083: 1-tetradecanoyl-sn-glycerol 3-phosphate O-acyltransferase (n-C12:0) | Dodecanoyl-ACP + 1-dodecanoyl-sn-glycerol 3-phosphate -> ACP + 1,2-didodecanoyl-sn-glycerol 3-phosphate | cytosol | 2.3.1.51 | - | -
rxn09062: Phosphatidate phosphatase (n-C12:0) | H2O + 1,2-didodecanoyl-sn-glycerol 3-phosphate -> Phosphate + H+ + 1,2-Diacyl-sn-glycerol didodecanoyl | cytosol | 3.1.3.4 | - | -
rxn08294: diacylglycerol kinase (n-C12:0) | ATP + 1,2-Diacyl-sn-glycerol didodecanoyl -> ADP + 1,2-didodecanoyl-sn-glycerol 3-phosphate | cytosol | 2.7.1.107 | - | -
rxn08796: Lysophospholipase L1 (2-acylglycerophosphotidate, n-C12:0) (periplasm) | H2O + 1-dodecanoyl-sn-glycerol 3-phosphate -> H+ + Glycerol-3-phosphate + ddca | cytosol | 3.1.1.5 | - | -
rxn08449: fatty-acid-CoA ligase (dodecanoate transport via vectoral Co-A coupling) | ATP + CoA + H+ + ddca -> PPi + AMP + Lauroyl-CoA | cytosol | 6.2.1.3 | - | -
rxn00809: D-Galactose:NAD+ 1-oxidoreductase | NADH + Dulcose -> NAD + 3 H+ + Galactose | cytosol | 1.1.1.21 | - | -
rxn00811: D-Galactose:NADP+ 1-oxidoreductase | NADPH + Dulcose -> NADP + 3 H+ + Galactose | cytosol | 1.1.1.21 | - | -
rxn00889: sn-Glycero-3-phospho-1-inositol glycerophosphohydrolase | H2O + sn-glycero-3-Phospho-1-inositol -> Glycerol-3-phosphate + L-Inositol | cytosol | 3.1.4.44, 3.1.4.46 | - | -
rxn00925: Phenol sulfate sulfohydrolase | H2O + Arylsulfate -> Sulfate + H+ + Phenol | cytosol | 3.1.6.1 | - | -
rxn00955: S-(5-deoxy-D-ribos-5-yl)-L-homocysteine homocysteine-lyase | H2O + S-Ribosylhomocysteine -> D-Ribose + Homocysteine | cytosol | 4.4.1.21 | - | -
rxn00973: citrate hydro-lyase | Citrate <-> Isocitrate | cytosol | 4.2.1.3 | - | -
rxn01228: Lactose 6-phosphate galactohydrolase | H2O + Lactose-6-phosphate -> Phosphate + H+ + LACT | cytosol | 3.2.1.23 | - | -